# De Novo Triacylglycerol Biosynthesis TG(8:0/14:0/i-15:0) (SMP0102796, PW103836)

Organism: Mus musculus
Category: Metabolic

## Description
A triglyceride (TG, triacylglycerol, TAG, or triacylglyceride) is an ester derived from glycerol and three fatty acids. Triglycerides are the main constituents of body fat in humans and other animals, as well as vegetable fat. They are also present in the blood to enable the bidirectional transference of adipose fat and blood glucose from the liver, and are a major component of human skin oils (Wikipedia). De novo biosynthesis of triglycerides is also known as the phosphatidic acid pathway, and it is mainly associated with the liver and adipose tissue. All membrane-localized enzymes are coloured dark green in the image. First, dihydroxyacetone phosphate (or glycerone phosphate) from glycolysis is used by the cytosolic enzyme glycerol-3-phosphate dehydrogenase [NAD(+)] to synthesize sn-glycerol 3-phosphate. Second, the mitochondrial outer membrane enzyme glycerol-3-phosphate acyltransferase esterifies an acyl-group to the sn-1 position of sn-glycerol 3-phosphate to form 1-acyl-sn-glycerol 3-phosphate (lysophosphatidic acid or LPA). The next three steps are localized to the endoplasmic reticulum membrane. The enzyme 1-acyl-sn-glycerol-3-phosphate acyltransferase converts LPA into phosphatidic acid (1,2-diacyl-sn-glycerol 3-phosphate) by esterifying an acyl-group to the sn-2 position of the glycerol backbone. Next, magnesium-dependent phosphatidate phosphatase catalyzes the conversion of phosphatidic acid into diacylglycerol. Last, the enzyme diacylglycerol O-acyltransferase synthesizes triacylglycerol from diacylglycerol and a fatty acyl-CoA.

## Steps
1. NADH + Dihydroxyacetone phosphate + Hydrogen Ion => NAD + Glycerol 3-phosphate; catalysed by Glycerol-3-phosphate dehydrogenase [NAD(+)], cytoplasmic (Gpd1)
2. Octanoyl-CoA + Glycerol 3-phosphate => Coenzyme A + LPA(8:0/0:0); catalysed by Glycerol-3-phosphate acyltransferase 1, mitochondrial (Gpam)
3. Transport: LPA(8:0/0:0) [Mitochondrial Outer Membrane] => LPA(8:0/0:0) [Endoplasmic Reticulum Membrane]
4. LPA(8:0/0:0) + Tetradecanoyl-CoA => Coenzyme A + PA(8:0/14:0); catalysed by 1-acyl-sn-glycerol-3-phosphate acyltransferase beta (Agpat2)
5. Water + PA(8:0/14:0) => DG(8:0/14:0/0:0) + Phosphate; catalysed by Phosphatidate phosphatase LPIN1 (Lpin1)
6. Isopentadecanoyl-CoA + DG(8:0/14:0/0:0) => Coenzyme A + TG(8:0/14:0/i-15:0); catalysed by Diacylglycerol O-acyltransferase 1 (Dgat1)

## Linked pathways
Glycolysis via Dihydroxyacetone phosphate

## Proteins
Diacylglycerol O-acyltransferase 1 (Dgat1, Q9Z2A7); Glycerol-3-phosphate acyltransferase 1, mitochondrial (Gpam, Q61586); Phosphatidate phosphatase LPIN1 (Lpin1, Q91ZP3); 1-acyl-sn-glycerol-3-phosphate acyltransferase beta (Agpat2, Q8K3K7); Glycerol-3-phosphate dehydrogenase [NAD(+)], cytoplasmic (Gpd1, P13707)

## Metabolites
Coenzyme A; DG(8:0/14:0/0:0); Dihydroxyacetone phosphate; Glycerol 3-phosphate; Hydrogen Ion; Isopentadecanoyl-CoA; LPA(8:0/0:0); NAD; NADH; Octanoyl-CoA; PA(8:0/14:0); Phosphate; TG(8:0/14:0/i-15:0); Tetradecanoyl-CoA; Water